Pathway: Streptomycin biosynthesis - Burkholderia pseudomallei MSHR146
KEGG pathway bpsu00521
Organism: Burkholderia pseudomallei MSHR146 (Prokaryotes > Bacteria > Betaproteobacteria > Burkholderia)
The steps and any description are KEGG's general ones. This genome's genes are matched to them by orthology.
Class: Metabolism > Biosynthesis of other secondary metabolites

[dTDP-L-Rha biosynthesis, Glc-1P => dTDP-L-Rha (module M00793, complete in this genome)]
(1) D-Glucose 1-phosphate => dTDP-glucose. dTTP + D-Glucose 1-phosphate <=> Diphosphate + dTDP-glucose (R02328, EC 2.7.7.24). Catalysed by glucose-1-phosphate thymidylyltransferase: rfbA (BBN_756).
(2) dTDP-glucose => dTDP-4-oxo-6-deoxy-D-glucose. dTDP-glucose <=> dTDP-4-oxo-6-deoxy-D-glucose + H2O (R06513, EC 4.2.1.46). Catalysed by dTDP-glucose 4,6-dehydratase: rfbB (BBN_755).
(3) dTDP-4-oxo-6-deoxy-D-glucose <=> dTDP-4-dehydro-beta-L-rhamnose (R06514, EC 5.1.3.13). Catalysed by dTDP-4-dehydrorhamnose 3,5-epimerase: rfbC (BBN_757).
(4) dTDP-4-dehydro-beta-L-rhamnose => dTDP-L-rhamnose. dTDP-L-rhamnose + NADP+ <=> dTDP-4-dehydro-beta-L-rhamnose + NADPH + H+ (R02777, EC 1.1.1.133). Catalysed by dTDP-4-dehydrorhamnose reductase: rfbD (BBN_758).

[Further reactions]
* D-Glucose 1-phosphate <=> D-Glucose 6-phosphate (R08639, EC 5.4.2.2). Catalysed by phosphomannomutase / phosphoglucomutase: BBN_775.
* 1D-myo-Inositol 3-phosphate => myo-Inositol. 1D-myo-Inositol 3-phosphate + H2O <=> myo-Inositol + Orthophosphate (R01187, EC 3.1.3.25). Catalysed by myo-inositol-1(or 4)-monophosphatase: BBN_1208.
* myo-Inositol => 2,4,6/3,5-Pentahydroxycyclohexanone. myo-Inositol + NAD+ <=> 2,4,6/3,5-Pentahydroxycyclohexanone + NADH + H+ (R01183, EC 1.1.1.18). Catalysed by myo-inositol 2-dehydrogenase / D-chiro-inositol 1-dehydrogenase: BBN_1985, BBN_1986.
* D-Glucose => D-Glucose 6-phosphate. ATP + D-Glucose <=> ADP + D-Glucose 6-phosphate (R00299, EC 2.7.1.2). Catalysed by glucokinase: glk (BBN_828).

[Modules complete in this genome]
* dTDP-L-Rha biosynthesis, Glc-1P => dTDP-L-Rha (M00793)
